AGORA2 Staphylococcus aureus subsp aureus 68 397: Tyrosine metabolism
Organism: Staphylococcus aureus subsp aureus 68 397
3 reactions and 4 genes.

- NAD+ + Prephenate → 3-(4-hydroxyphenyl)pyruvate + CO2 + NADH in the cytosol. prephenate dehydrogenase (EC 1.3.1.12), encoded by 585146.3.1952_15.peg. MetaNetX MNXR4402.
- 2-Oxoglutarate + L-tyrosine ⇌ 3-(4-hydroxyphenyl)pyruvate + L-glutamate in the cytosol. Tyrosine Transaminase (EC 2.6.1.1, 2.6.1.5, 2.6.1.57, 2.6.1.9), encoded by 585146.3.1236_17.peg or 585146.3.2476_21.peg. KEGG R00734; MetaNetX MNXR105000.
- NADP+ + Prephenate → 3-(4-hydroxyphenyl)pyruvate + CO2 + NADPH in the cytosol. PrephenateNADP+ oxidoreductase(decarboxylating) (EC 1.3.1.13), encoded by SACG_RS13125. MetaNetX MNXR4403.

Genes: 585146.3.1952_15.peg, SACG_RS13125, 585146.3.1236_17.peg, 585146.3.2476_21.peg